One subsystem of Rectum.out.p_ctg.gfa.seq.fa.len.linear.fa.bin.721 (ParkinsonLab/ChickenGIT_modeling), a genome-scale metabolic model of an organism or community that the file does not name: 11 reactions and 3 genes.

- Phosphate + Adenosine ⇌ Adenine + Ribose 1-phosphate in the cytosol. Adenosine:phosphate alpha-D-ribosyltransferase (EC 2.4.2.1), encoded by sequence_2_1140465_1139665 or sequence_2_1165439_1164750. KEGG R01561; MetaNetX MNXR103343.
- Phosphate + Deoxyadenosine ⇌ Adenine + deoxyribose-1-phosphate in the cytosol. Deoxyadenosine:orthophosphate ribosyltransferase (EC 2.4.2.1), encoded by sequence_2_1140465_1139665 or sequence_2_1165439_1164750. KEGG R02557; MetaNetX MNXR103344.
- Phosphate + Deoxyguanosine ⇌ Guanine + deoxyribose-1-phosphate in the cytosol. Deoxyguanosine:orthophosphate ribosyltransferase (EC 2.4.2.2, 2.4.2.4), encoded by sequence_2_1140465_1139665 or sequence_2_1165439_1164750 or sequence_2_1283776_1282580. KEGG R01969; MetaNetX MNXR103346.
- Phosphate + Guanosine ⇌ Ribose 1-phosphate + Guanine in the cytosol. guanosine:phosphate alpha-D-ribosyltransferase (EC 2.4.2.1), encoded by sequence_2_1140465_1139665 or sequence_2_1165439_1164750. KEGG R02147; MetaNetX MNXR103345.
- Phosphate + Inosine ⇌ Ribose 1-phosphate + HYXN in the cytosol. inosine:phosphate alpha-D-ribosyltransferase (EC 2.4.2.1), encoded by sequence_2_1140465_1139665 or sequence_2_1165439_1164750. KEGG R01863; MetaNetX MNXR103347.
- Phosphate + Deoxyinosine ⇌ HYXN + deoxyribose-1-phosphate in the cytosol. Deoxyinosine:orthophosphate ribosyltransferase (EC 2.4.2.2, 2.4.2.4), encoded by sequence_2_1140465_1139665 or sequence_2_1165439_1164750 or sequence_2_1283776_1282580. KEGG R02748; MetaNetX MNXR103348.
- Phosphate + Deoxyuridine ⇌ Uracil + deoxyribose-1-phosphate in the cytosol. deoxyuridine:orthophosphate 2-deoxy-D-ribosyltransferase (EC 2.4.2.2, 2.4.2.4), encoded by sequence_2_1140465_1139665 or sequence_2_1165439_1164750 or sequence_2_1283776_1282580. KEGG R02484; MetaNetX MNXR97818.
- Phosphate + Nebularine ⇌ Ribose 1-phosphate + Purine in the cytosol. purine-nucleoside:phosphate ribosyltransferase (EC 2.4.2.1), encoded by sequence_2_1140465_1139665 or sequence_2_1165439_1164750. KEGG R08368; MetaNetX MNXR103350.
- Phosphate + N-Ribosylnicotinamide → H+ + Ribose 1-phosphate + Nicotinamide in the cytosol. N-Ribosylnicotinamide:orthophosphate ribosyltransferase (EC 2.4.2.1), encoded by sequence_2_1140465_1139665 or sequence_2_1165439_1164750. KEGG R02294; MetaNetX MNXR103048.
- Phosphate + Nicotinate D-ribonucleoside → H+ + Ribose 1-phosphate + Niacin in the cytosol. Nicotinate D-ribonucleoside:orthophosphate ribosyltransferase (EC 2.4.2.1), encoded by sequence_2_1140465_1139665 or sequence_2_1165439_1164750. KEGG R02295; MetaNetX MNXR102011.
- Phosphate + Xanthosine → Ribose 1-phosphate + XAN in the cytosol. Xanthosine:orthophosphate ribosyltransferase (EC 2.4.2.1), encoded by sequence_2_1140465_1139665 or sequence_2_1165439_1164750. KEGG R02297; MetaNetX MNXR103349.

Subsystem: PWY-8440